Genome-scale metabolic model for hepatocytes, iHepatocytes2322 (SysBioChalmers/EnzymeConstrained_humanModels): Fatty acid desaturation (even-chain)
Organism: an organism or community that the file does not name
12 reactions and 6 genes.

1. Stearoyl Coenzyme A 9-Desaturase (HMR_2281), EC 1.14.19.1
   H+ + myristoyl-CoA + NADPH + O2 => (9E)-tetradecenoyl-CoA + 2 H2O + NADP+  (cytosol)
   Genes: SCD or SCD5

2. Stearoyl Coenzyme A 9-Desaturase (HMR_2282), EC 1.14.19.1
   H+ + myristoyl-CoA + NADPH + O2 => (7Z)-tetradecenoyl-CoA + 2 H2O + NADP+  (cytosol)
   Genes: SCD or SCD5

3. Stearoyl Coenzyme A 9-Desaturase (HMR_2284), EC 1.14.19.1
   H+ + myristoyl-CoA + NADPH + O2 => 5-tetradecenoyl-CoA + 2 H2O + NADP+  (cytosol)
   Genes: SCD or SCD5

4. HMR_2286, EC 1.14.19.1
   H+ + NADPH + O2 + palmitoyl-CoA => 2 H2O + NADP+ + palmitoleoyl-CoA  (cytosol)
   Genes: SCD or SCD5

5. Stearoyl Coenzyme A 9-Desaturase (HMR_2287), EC 1.14.19.1
   H+ + NADPH + O2 + palmitoyl-CoA => 7-hexadecenoyl-CoA + 2 H2O + NADP+  (cytosol)
   Genes: SCD or SCD5

6. Stearoyl Coenzyme A 9-Desaturase (HMR_2292), EC 1.14.19.1
   H+ + NADPH + O2 + stearoyl-CoA => (13Z)-octadecenoyl-CoA + 2 H2O + NADP+  (cytosol)
   Genes: SCD or SCD5

7. Stearoyl Coenzyme A 9-Desaturase (HMR_2293), EC 1.14.19.1
   H+ + NADPH + O2 + stearoyl-CoA => cis-vaccenoyl-CoA + 2 H2O + NADP+  (cytosol)
   Genes: SCD or SCD5

8. HMR_2294, EC 1.14.19.1
   H+ + NADPH + O2 + stearoyl-CoA => 2 H2O + NADP+ + oleoyl-CoA  (cytosol)
   Genes: SCD or SCD5 or FADS6

9. HMR 2359 (HMR_2359), EC 1.14.19.-
   H+ + NADPH + O2 + oleoyl-CoA => (6Z,9Z)-octadecadienoyl-CoA + 2 H2O + NADP+  (cytosol)
   Genes: FADS2 or FADS1 or FADS3

10. Stearoyl Coenzyme A 9-Desaturase (HMR_2295), EC 1.14.19.1
   H+ + NADPH + O2 + stearoyl-CoA => (9E)-octadecenoyl-CoA + 2 H2O + NADP+  (cytosol)
   Genes: SCD or SCD5

11. Stearoyl Coenzyme A 9-Desaturase (HMR_2296), EC 1.14.19.1
   H+ + NADPH + O2 + stearoyl-CoA => (7Z)-octadecenoyl-CoA + 2 H2O + NADP+  (cytosol)
   Genes: SCD or SCD5

12. HMR 2365 (HMR_2365), EC 1.14.19.-
   (8Z,11Z)-eicosadienoyl-CoA + H+ + NADPH + O2 => (5Z,8Z,11Z)-eicosatrienoyl-CoA + 2 H2O + NADP+  (cytosol)
   Genes: FADS2 or FADS1 or FADS3

Genes: SCD, SCD5, FADS6, FADS2, FADS1, FADS3